Lactobacillus coryniformis subsp coryniformis KCTC 3167 (ModelSEED/AGORA2_models): Peptide metabolism
Organism: Loigolactobacillus coryniformis
15 reactions and 3 genes.
The model file names no subsystems; reactions are grouped by the subsystem or pathway that their identifiers have in BiGG, VMH, KEGG or MetaCyc, so a group may be only a fragment of its pathway.

1. Hydrolysis of L-alanyl-L-aspartate, EC 3.4.11.23
   L-alanyl-L-aspartate + H2O <-> L-alanine + L-aspartate  (cytoplasm)
   Genes: LACCS_RS0110290 or LACCS_RS0110130 or LACCS_RS0109015
   MetaNetX MNXR63966

2. Hydrolysis of L-alanyl-L-glutamine, EC 3.4.11.23
   L-alanyl-L-glutamine + H2O <-> L-alanine + L-glutamine  (cytoplasm)
   Genes: LACCS_RS0110290 or LACCS_RS0110130 or LACCS_RS0109015
   MetaNetX MNXR63967

3. Hydrolysis of L-alanyl-L-glutamate, EC 3.4.11.23
   L-alanyl-L-glutamate + H2O <-> L-alanine + L-glutamate  (cytoplasm)
   Genes: LACCS_RS0110130 or LACCS_RS0110290 or LACCS_RS0109015
   MetaNetX MNXR46338

4. Hydrolysis of L-alanylglycine, EC 3.4.11.23
   L-alanylglycine + H2O <-> L-alanine + Glycine  (cytoplasm)
   Genes: LACCS_RS0110130 or LACCS_RS0110290 or LACCS_RS0109015
   MetaNetX MNXR63968

5. Hydrolysis of L-alanyl-L-histidine, EC 3.4.11.23
   L-alanyl-L-histidine + H2O <-> L-alanine + L-histidine  (cytoplasm)
   Genes: LACCS_RS0110290 or LACCS_RS0110130 or LACCS_RS0109015
   MetaNetX MNXR63969

6. Hydrolysis of L-alanyl-L-leucine, EC 3.4.11.23
   L-alanyl-L-leucine + H2O <-> L-alanine + L-leucine  (cytoplasm)
   Genes: LACCS_RS0110130 or LACCS_RS0110290 or LACCS_RS0109015
   MetaNetX MNXR14387

7. Hydrolysis of L-alanyl-L-threonine, EC 3.4.11.23
   L-alanyl-L-threonine + H2O <-> L-alanine + L-threonine  (cytoplasm)
   Genes: LACCS_RS0110290 or LACCS_RS0110130 or LACCS_RS0109015
   MetaNetX MNXR80879

8. Hydrolysis of L-methionyl-L-alanine, EC 3.4.11.23
   H2O + L-methionyl-L-alanine <-> L-alanine + L-methionine  (cytoplasm)
   Genes: LACCS_RS0110290 or LACCS_RS0110130 or LACCS_RS0109015
   MetaNetX MNXR80876

9. Hydrolysis of Glycyl-L-methionine, EC 3.4.11.23
   Glycyl-L-methionine + H2O <-> Glycine + L-methionine  (cytoplasm)
   Genes: LACCS_RS0110130 or LACCS_RS0110290 or LACCS_RS0109015
   MetaNetX MNXR63965

10. Hydrolysis of Glycyl-L-asparagine, EC 3.4.11.23
   Glycyl-L-asparagine + H2O <-> L-asparagine + Glycine  (cytoplasm)
   Genes: LACCS_RS0110290 or LACCS_RS0110130 or LACCS_RS0109015
   MetaNetX MNXR63971

11. Hydrolysis of Glycyl-L-aspartate, EC 3.4.11.23
   Glycyl-L-aspartate + H2O <-> L-aspartate + Glycine  (cytoplasm)
   Genes: LACCS_RS0110130 or LACCS_RS0110290 or LACCS_RS0109015
   MetaNetX MNXR63975

12. Hydrolysis of Glycyl-L-glutamine, EC 3.4.11.23
   Glycyl-L-glutamine + H2O <-> L-glutamine + Glycine  (cytoplasm)
   Genes: LACCS_RS0110130 or LACCS_RS0110290 or LACCS_RS0109015
   MetaNetX MNXR63972

13. Hydrolysis of Glycyl-L-glutamate, EC 3.4.11.23
   Glycyl-L-glutamate + H2O <-> L-glutamate + Glycine  (cytoplasm)
   Genes: LACCS_RS0110130 or LACCS_RS0110290 or LACCS_RS0109015
   MetaNetX MNXR63973

14. Hydrolysis of Glycyl-L-tyrosine, EC 3.4.11.23
   Glycyl-L-tyrosine + H2O <-> Glycine + L-tyrosine  (cytoplasm)
   Genes: LACCS_RS0110130 or LACCS_RS0110290 or LACCS_RS0109015
   MetaNetX MNXR29607

15. Gly-Cys aminopeptidase
   Gly-Cys + H2O -> L-cysteine + Glycine  (cytoplasm)
   Genes: LACCS_RS0110290 or LACCS_RS0110130 or LACCS_RS0109015
   MetaNetX MNXR29604

Genes: LACCS_RS0110290, LACCS_RS0110130, LACCS_RS0109015